glucosylglycerol biosynthesis in an organism or community that the file does not name
Subsystem of Rectum.out.p_ctg.gfa.seq.fa.len.circular.fa.121 (ParkinsonLab/ChickenGIT_modeling), a genome-scale metabolic model of an organism or community that the file does not name. It holds 7 reactions and 3 genes.

1. sn-Glycerol-3-phosphate:NAD+ 2-oxidoreductase (rxn00611_c0), EC 1.1.1.8
   H+ + NADH + Glycerone-phosphate => NAD + Glycerol-3-phosphate  (cytosol)
   Genes: Rectum_out_p_ctg_gfa_seq_fa_len_circular_278335_279297

2. sn-Glycerol-3-phosphate:NADP+ 2-oxidoreductase (rxn00612_c0), EC 1.1.1.94
   H+ + NADPH + Glycerone-phosphate => NADP + Glycerol-3-phosphate  (cytosol)
   Genes: Rectum_out_p_ctg_gfa_seq_fa_len_circular_278335_279306

3. alpha-D-Glucose 1-phosphate 1,6-phosphomutase (rxn00704_c0), EC 5.4.2.2, 2.7.5.1
   Glucose-1-phosphate <=> D-glucose-6-phosphate  (cytosol)
   Genes: Rectum_out_p_ctg_gfa_seq_fa_len_circular_1361010_1359448

4. D-Ribose 1,5-phosphomutase (rxn00778_c0), EC 5.4.2.2, 2.7.5.1
   Ribose 1-phosphate <=> ribose-5-phosphate  (cytosol)
   Genes: Rectum_out_p_ctg_gfa_seq_fa_len_circular_1361010_1359448

5. alpha-D-Hexose 1-phosphate 1,6-phosphomutase (rxn02379_c0), EC 5.4.2.2, 2.7.5.1
   alpha-D-Hexose 1-phosphate <=> alpha-D-Hexose 6-phosphate  (cytosol)
   Genes: Rectum_out_p_ctg_gfa_seq_fa_len_circular_1361010_1359448

6. alpha-D-glucose 1,6-phosphomutase (rxn12204_c0), EC 5.4.2.2, 2.7.5.1
   Glucose-1-phosphate <=> beta-D-Glucose 6-phosphate  (cytosol)
   Genes: Rectum_out_p_ctg_gfa_seq_fa_len_circular_1361010_1359448

7. D-Ribose 1,5-phosphomutase (rxn15115_c0), EC 5.4.2.2, 2.7.5.1
   Ribose 1-phosphate <=> alpha-D-Ribose 5-phosphate  (cytosol)
   Genes: Rectum_out_p_ctg_gfa_seq_fa_len_circular_1361010_1359448